2-Oxocarboxylic acid metabolism - Limosilactobacillus reuteri SD2112
KEGG pathway lru01210
Organism: Limosilactobacillus reuteri SD2112 (Prokaryotes > Bacteria > Bacilli > Limosilactobacillus)
Projected from a reference pathway through KEGG orthologs, so not all of it need apply to this organism.
Class: Pathway map

Reactions:
- Pyruvate => (S)-2-Acetolactate. (S)-2-Acetolactate + CO2 <=> 2 Pyruvate (R00226, EC 2.2.1.6). Catalysed by acetolactate synthase I/II/III large subunit: alsS (HMPREF0538_21278).
- 2-Oxobutanoate => (S)-2-Aceto-2-hydroxybutanoate. Pyruvate + 2-Oxobutanoate <=> (S)-2-Aceto-2-hydroxybutanoate + CO2 (R08648, EC 2.2.1.6). Catalysed by acetolactate synthase I/II/III large subunit: alsS.
- L-Aspartate => 4-Phospho-L-aspartate. ATP + L-Aspartate <=> ADP + 4-Phospho-L-aspartate (R00480, EC 2.7.2.4). Catalysed by aspartate kinase: HMPREF0538_21854.
- 4-Phospho-L-aspartate => L-Aspartate 4-semialdehyde. L-Aspartate 4-semialdehyde + Orthophosphate + NADP+ <=> 4-Phospho-L-aspartate + NADPH + H+ (R02291, EC 1.2.1.11). Catalysed by aspartate-semialdehyde dehydrogenase: asd (HMPREF0538_21861).
- 2-Oxoglutarate => Succinyl-CoA. 2-Oxoglutarate + CoA + NAD+ <=> Succinyl-CoA + CO2 + NADH + H+ (R08549, EC 1.2.1.105). Catalysed by dihydrolipoyl dehydrogenase: lpdA (HMPREF0538_21877).
- 2-Oxoadipate => Glutaryl-CoA. 2-Oxoadipate + CoA + NAD+ <=> Glutaryl-CoA + CO2 + NADH + H+ (R01933, EC 1.2.1.-). Catalysed by dihydrolipoyl dehydrogenase: lpdA.
- 2-Oxoadipate <=> L-2-Aminoadipate. L-2-Aminoadipate + 2-Oxoglutarate <=> 2-Oxoadipate + L-Glutamate (R01939, EC 2.6.1.39). Catalysed by 2-aminoadipate transaminase: HMPREF0538_21515.
- Pyruvate => Acetyl-CoA. Pyruvate + CoA + NAD+ <=> Acetyl-CoA + CO2 + NADH + H+ (R00209, EC 1.2.1.104). Catalysed by pyruvate dehydrogenase E1 component subunit alpha: pdhA (HMPREF0538_21874); pyruvate dehydrogenase E1 component subunit beta: bkdA (HMPREF0538_21875); dihydrolipoyl dehydrogenase: lpdA; pyruvate dehydrogenase E2 component (dihydrolipoyllysine-residue acetyltransferase): pdhC (HMPREF0538_21876).
- (S)-2-Acetolactate => (R)-Acetoin. (S)-2-Acetolactate <=> (R)-Acetoin + CO2 (R02948, EC 4.1.1.5). Catalysed by acetolactate decarboxylase: budA (HMPREF0538_21279).
- 3-Methyl-2-oxobutanoic acid => 2-Methylpropanoyl-CoA. 3-Methyl-2-oxobutanoic acid + CoA + NAD+ <=> 2-Methylpropanoyl-CoA + CO2 + NADH + H+ (R01210, EC 1.2.1.25). Catalysed by dihydrolipoyl dehydrogenase: lpdA.
- (S)-3-Methyl-2-oxopentanoic acid => (S)-2-Methylbutanoyl-CoA. (S)-3-Methyl-2-oxopentanoic acid + CoA + NAD+ <=> (S)-2-Methylbutanoyl-CoA + CO2 + NADH + H+ (R03171, EC 1.2.1.25). Catalysed by dihydrolipoyl dehydrogenase: lpdA.
- 4-Methyl-2-oxopentanoate => 3-Methylbutanoyl-CoA. 4-Methyl-2-oxopentanoate + CoA + NAD+ <=> 3-Methylbutanoyl-CoA + CO2 + NADH + H+ (R01651, EC 1.2.1.25). Catalysed by dihydrolipoyl dehydrogenase: lpdA.
- L-Alanine <=> Pyruvate. L-Alanine + Glyoxylate <=> Pyruvate + Glycine (R00369, EC 2.6.1.-). Catalysed by 2-aminoadipate transaminase: HMPREF0538_21515.

Modules complete in this genome:
- Pyruvate oxidation, pyruvate => acetyl-CoA (M00307)
